EMBL GEMs Corynebacterium glucuronolyticum DSM 44120, a genome-scale metabolic model of Corynebacterium glucuronolyticum DSM 44120: subsystems with one or two reactions
The model file names no subsystems; reactions are grouped by the subsystem or pathway that their identifiers have in BiGG, VMH, KEGG or MetaCyc, so a group may be only a fragment of its pathway.

Aminosugars metabolism
1. Phosphoacetylglucosamine mutase, EC 5.4.2.3
   N-Acetyl-D-glucosamine 6-phosphate <-> N-Acetyl-D-glucosamine 1-phosphate  (cytosol)
   Genes: glmM

Carbohydrate Metabolism
1. Acetolactate decarboxylase, EC 4.1.1.5
   (S)-2-Acetolactate + H+ -> CO2 + R Acetoin  (cytosol)
   Genes: budA

Alternate Carbon, Butanediol Metabolism
1. Acetoin dehydrogenase
   CoA + NAD+ + R Acetoin -> Acetaldehyde + Acetyl-CoA + H+ + NADH  (cytosol)

Nucleotide Metabolism
1. Adenylate kinase (Inorganic triphosphate), EC 2.7.4.3
   AMP + Inorganic triphosphate <-> ADP + Diphosphate  (cytosol)
   Genes: CGLUCO_RS02465
2. 5-Methylcytosine aminohydrolase, EC 3.5.4.1
   H+ + H2O + 5-Methylcytosine <-> Ammonium + Thymine  (cytosol)
   Genes: CGLUCO_RS01225

IMP Biosynthesis
1. Phosphoribosylaminoimidazole carboxylase, EC 4.1.1.21
   5-amino-1-(5-phospho-D-ribosyl)imidazole + CO2 <-> 5-amino-1-(5-phospho-D-ribosyl)imidazole-4-carboxylate + H+  (cytosol)
   Genes: (CGLUCO_RS03115 and WP_070741200.1) or (WP_070741200.1 and purE)

Ubiquinone Biosynthesis
1. S-adenosylmethione:2-demthylmenaquinone methyltransferase (menaquinone 8)
   2-Demethylmenaquinone 8 + S-Adenosyl-L-methionine + H+ -> S-Adenosyl-L-homocysteine + Menaquinol 8  (cytosol)
   Genes: CGLUCO_RS02100

Starch and sucrose metabolism
1. Beta-glucosidase, EC 3.2.1.74
   H2O + Cellobiose -> 2 D-Glucose  (cytosol)
   Genes: CGLUCO_RS01710 or CGLUCO_RS12255
2. Alpha glucosidase, EC 3.2.1.20
   H2O + Maltose -> 2 D-Glucose  (cytosol)
   Genes: CGLUCO_RS05225

Cellulose Metabolism
1. Celluase
   2 H2O + Cellulose (n=6 repeating units) -> 3 Cellobiose  (cytosol)

Pyrimidine metabolism
1. DCMP deaminase, EC 3.5.4.12
   DCMP + H+ + H2O <-> DUMP + Ammonium  (cytosol)
2. DCTP deaminase, EC 3.5.4.13
   CTP + H+ + H2O -> Ammonium + UTP  (cytosol)
   Genes: dcd

Secondary transporters
1. 2-dehydro-3-deoxy-D-gluconate transport via proton symport, reversible
   2-Dehydro-3-deoxy-D-gluconate [extracellular space] + H+ [extracellular space] <-> 2-Dehydro-3-deoxy-D-gluconate [cytosol] + H+ [cytosol]
2. D sorbitol transport in via proton symport
   H+ [extracellular space] + D-Sorbitol [extracellular space] -> H+ [cytosol] + D-Sorbitol [cytosol]
   Genes: CGLUCO_RS10130

Glycerolipid metabolism
1. Dihydroxyacetone kinase, EC 2.7.1.29
   ATP + Dihydroxyacetone -> ADP + Dihydroxyacetone phosphate + H+  (cytosol)
   Genes: WP_084036433.1

Folate biosynthesis
1. Dihydroneopterin aldolase
   Dihydroneopterin -> Glycolaldehyde + 2 Amino 4 hydroxy 6 hydroxymethyl 7 8 dihydropteridine  (cytosol)
   Genes: WP_005393606.1
2. PABB, EC 2.6.1.85
   Chorismate + Ammonium -> 4-amino-4-deoxychorismate + H2O  (cytosol)
   Genes: WP_084036284.1

UTP/CTP de novo Synthesis
1. DHORD3, EC 1.3.3.1
   (S)-Dihydroorotate + Menaquinone 6 <-> Orotate + Menaquinol 6  (cytosol)
   Genes: CGLUCO_RS06450

Riboflavin metabolism
1. GTP cyclohydrolase II
   GTP + 3 H2O -> Formate + 2 H+ + Diphosphate + 2 5 Diamino 6 hydroxy 4 5 phosphoribosylamino pyrimidine  (cytosol)
   Genes: CGLUCO_RS06785
2. Diaminohydroxyphosphoribosylaminopyrimidine deaminase
   H+ + H2O + 2 5 Diamino 6 hydroxy 4 5 phosphoribosylamino pyrimidine -> 5-Amino-6-(5'-phosphoribosylamino)uracil + Ammonium  (cytosol)
   Genes: WP_040428825.1

Fatty Acid Degradation
1. Fatty acid  CoA ligase  tetradecanoate
   ATP + CoA + Tetradecanoate (n-C14:0) -> AMP + Diphosphate + Tetradecanoyl-CoA (n-C14:0CoA)  (cytosol)
   Genes: CGLUCO_RS01850 or CGLUCO_RS10245

Fatty acid synthesis
1. Fatty acid biosynthesis (n-C20:0)
   3 H+ + Malonyl-[acyl-carrier protein] + 2 NADPH + Octadecanoyl-ACP (n-C18:0ACP) -> Acyl carrier protein + CO2 + H2O + 2 NADP+ + Eicosanoyl-ACP (n-C20:0)  (cytosol)

Methane metabolism
1. Formate dehydrogenase, EC 1.2.1.2
   Formate + NAD+ -> CO2 + NADH  (cytosol)
   Genes: fdhD and CGLUCO_RS02420

Central Metabolism
1. Fumarate reductase / succinate dehydrogenase (irreversible) (periplasmic, membrane potential dissipating)
   Menaquinone 8 [cytosol] + Succinate [cytosol] + 2 H+ [periplasm] -> Fumarate [cytosol] + 2 H+ [cytosol] + Menaquinol 8 [cytosol]
   Genes: CGLUCO_RS01790 and WP_005390730.1 and CGLUCO_RS01780

Glycine, serine and threonine metabolism
1. Glycine-cleavage complex, EC 1.4.4.2
   Glycine + H+ + Lipoylprotein -> CO2 + S Aminomethyldihydrolipoylprotein  (cytosol)
   Genes: gcvP

One carbon pool by folate
1. Glycine cleavage complex, EC 2.1.2.10
   5,6,7,8-Tetrahydrofolate + S Aminomethyldihydrolipoylprotein -> 5,10-Methylenetetrahydrofolate + Ammonium + Dihydrolipolprotein  (cytosol)
   Genes: WP_084036464.1

Glucan Metabolism
1. Glucan hydrolysis by beta-1,4- and beta-1,3 glucosidase
   3 H2O + Beta-1,3/1,4-glucan (Barley, n=4, Glc beta1->3,4 Glc) -> 4 D-Glucose  (cytosol)
   Genes: CGLUCO_RS01710 or CGLUCO_RS12255
2. Glucan hydrolysis by beta-1,4- and beta-1,3 glucosidase
   5 H2O + Beta-1,3/1,4-glucan (Barley, n=6, Glc beta1->3,4 Glc) -> 6 D-Glucose  (cytosol)
   Genes: CGLUCO_RS01710 or CGLUCO_RS12255

Glutamate metabolism
1. Glutaminase, EC 6.3.5.5
   L-Glutamine + H2O -> L-Glutamate + Ammonium  (cytosol)
   Genes: WP_084036284.1 or CGLUCO_RS09135
2. Glutamate dehydrogenase (NADP), EC 1.4.1.4
   L-Glutamate + H2O + NADP+ <-> 2-Oxoglutarate + H+ + NADPH + Ammonium  (cytosol)
   Genes: gdhA

Glycine, serine, alanine, and threonine metabolism
1. Glycine C acetyltransferase  irreversible, EC 2.3.1.37
   L-2-Amino-3-oxobutanoate + CoA -> Acetyl-CoA + Glycine  (cytosol)
   Genes: CGLUCO_RS05340
2. HSDx, EC 1.1.1.3
   L-Homoserine + NAD+ <-> L-Aspartate 4-semialdehyde + H+ + NADH  (cytosol)
   Genes: CGLUCO_RS04975

Nitrogen metabolism
1. GLYCL 2, EC 2.1.2.10
   CO2 + 5,10-Methylenetetrahydrofolate + NADH + Ammonium -> Glycine + NAD+ + 5,6,7,8-Tetrahydrofolate  (cytosol)
   Genes: WP_084036464.1
2. Carboxylic acid dissociation
   CO2 + H2O <-> Carbonic acid  (cytosol)
   Genes: CGLUCO_RS10900

Glyoxylate and dicarboxylate metabolism
1. Glycolate oxidase, EC 1.1.3.15
   Glycolate + O2 -> Glyoxylate + Hydrogen peroxide  (cytosol)
   Genes: CGLUCO_RS12260

Butanoate metabolism
1. HCO3 equilibration reaction, EC 4.2.1.1
   CO2 + H2O <-> H+ + Bicarbonate  (cytosol)
   Genes: CGLUCO_RS10900 (can also be spontaneous)

Energy Metabolism
1. Ferredoxin NADPH linked hydrogenase
   2 H2 + NADP+ + Ferredoxin (oxidized form 4:2) <-> 3 H+ + NADPH + Ferredoxin (reduced form 4:2)  (cytosol)

Channel-type facilitator
1. Potassium transport out via proton antiport
   Potassium [cytosol] + H+ [extracellular space] -> H+ [cytosol] + Potassium [extracellular space]
   Genes: CGLUCO_RS11255 or CGLUCO_RS11260 or CGLUCO_RS11275 or CGLUCO_RS11250

Laminarine Metabolism
1. Laminaribiase
   H2O + Laminaribiose -> 2 D-Glucose  (cytosol)
   Genes: CGLUCO_RS01710 or CGLUCO_RS12255

Fructose and mannose metabolism
1. Mannose 1 phosphate guanylyltransferase, EC 2.7.7.13
   GTP + H+ + D-Mannose 1-phosphate -> GDP-D-mannose + Diphosphate  (cytosol)
   Genes: manB
2. D sorbitol dehydrogenase  D fructose producing, EC 1.1.1.15
   NAD+ + D-Sorbitol -> D-Fructose + H+ + NADH  (cytosol)

Sugar Metabolism
1. MOTS
   Maltoheptaose -> Maltooligosyltrehalose  (cytosol)
   Genes: treY
2. MOTH
   H2O + Maltooligosyltrehalose -> Maltopentaose + Trehalose  (cytosol)
   Genes: treZ

Wood Ljungadhl Pathway
1. 5,10-methylenetetrahydrofolate reductase (Ferredoxin) Electron bifurcating
   H+ + 5,10-Methylenetetrahydrofolate + 2 NADH + Ferredoxin (oxidized form 4:2) <-> 5-Methyltetrahydrofolate + 2 NAD+ + Ferredoxin (reduced form 4:2)  (cytosol)

Nicotinate and nicotinamide metabolism
1. NAPRTase, EC 2.4.2.11
   H+ + Nicotinate + 5-Phospho-alpha-D-ribose 1-diphosphate -> Nicotinate D-ribonucleotide + Diphosphate  (cytosol)
   Genes: CGLUCO_RS10235

NAD Metabolism
1. Nicotinamide ribonucleotide phosphohydrolase, EC 3.1.3.5
   H2O + NMN -> Phosphate + N Ribosylnicotinamide C11H15N2O5  (cytosol)

Biomass and maintenance functions
1. Nucleoside-triphosphatase (ATP), EC 3.6.4.9
   ATP + H2O -> ADP + H+ + Phosphate  (cytosol)
   Genes: rsgA or dnaK or arc
2. ATP maintenance requirement, EC 3.6.1.15, 3.6.1.3, 3.6.1.5
   ATP + H2O -> ADP + H+ + Phosphate  (cytosol)
   Genes: none (spontaneous)

Nitrite metabolism
1. NTRARz
   Nitrate + Reduced thioredoxin -> H2O + Nitrite + Oxidized thioredoxin  (cytosol)
   Genes: CGLUCO_RS11010

Amino Acid Metabolism
1. Pyridoxal-5-phosphate synthase
   Glyceraldehyde 3-phosphate + L-Glutamine + Alpha-D-Ribose 5-phosphate -> L-Glutamate + H+ + 3 H2O + Phosphate + Pyridoxal 5'-phosphate  (cytosol)
   Genes: pdxT and WP_034989014.1
2. Ornithine transacetylase, EC 2.3.1.35
   N2-Acetyl-L-ornithine + L-Glutamate <-> N-Acetyl-L-glutamate + Ornithine  (cytosol)
   Genes: CGLUCO_RS01205 or argJ

Gluconeogenesis
1. Pyruvate dehydrogenase (lipoamide), EC 1.2.4.1
   H+ + Pyruvate + Lipoamide -> CO2 + S-Acetyldihydrolipoamide  (cytosol)
   Genes: lpdA
2. Pyruvate dehydrogenase (dihydrolipoamide) reversible, EC 2.3.1.12
   CoA + S-Acetyldihydrolipoamide <-> Acetyl-CoA + Dihydrolipoamide  (cytosol)

Propanoate metabolism
1. Propionyl-CoA carboxylase, EC 6.4.1.3
   ATP + Bicarbonate + Propanoyl-CoA -> ADP + H+ + (S)-Methylmalonyl-CoA + Phosphate  (cytosol)
   Genes: CGLUCO_RS05255

Respiration
1. Polyphosphate kinase
   ATP + Diphosphate -> ADP + Inorganic triphosphate  (cytosol)
   Genes: CGLUCO_RS06885
2. Polyphosphate kinase
   ATP + Phosphate -> ADP + Diphosphate  (cytosol)
   Genes: CGLUCO_RS06885

CoA Biosynthesis
1. 4'-Phosphopantothenate:L-cysteine ligase, EC 6.3.2.5
   D-4'-Phosphopantothenate + ATP + L-Cysteine -> N-((R)-4-Phosphopantothenoyl)-L-cysteine + AMP + H+ + Diphosphate  (cytosol)
   Genes: coaBC

Raffinose Metabolism
1. Raffinose hydrolyzing enzyme, EC 3.2.1.26
   H2O + Raffinose -> D-Fructose + Melibiose  (cytosol)
   Genes: CGLUCO_RS04725 or CGLUCO_RS00575

Nucleotides
1. Sulfate adenylyltransferase, EC 2.7.7.4
   ATP + H+ + Sulfate -> Adenosine 5'-phosphosulfate + Diphosphate  (cytosol)
   Genes: cysD and CGLUCO_RS11655

Cofactor Metabolism
1. SHCHCS
   Isochorismate + Succinic semialdehyde -> 2-Succinyl-6-hydroxy-2,4-cyclohexadiene-1-carboxylate + Pyruvate  (cytosol)
   Genes: menD
2. SHCHF2
   Fe2+ + Sirohydrochlorin 2 -> 2 H+ + Siroheme  (cytosol)
   Genes: cobA

Alanine, aspartate and glutamate metabolism
1. Serine-pyruvate aminotransferase, EC 2.6.1.51
   Pyruvate + L-Serine <-> L-Alanine + Hydroxypyruvate  (cytosol)

Oxidoreduction of electron transfer metabolites
1. Succinyl-coA reductase (NADPH), EC 1.2.1.76
   H+ + NADPH + Succinyl-CoA <-> CoA + NADP+ + Succinic semialdehyde  (cytosol)
   Genes: CGLUCO_RS11345

Cofactor and Prosthetic Group Metabolism
1. Hydrogen peroxide reductase (thioredoxin), EC 1.11.1.16
   Hydrogen peroxide + Reduced thioredoxin -> 2 H2O + Oxidized thioredoxin  (cytosol)
   Genes: CGLUCO_RS10135 and trxA

Thiamine metabolism
1. Thiaminase, EC 3.5.99.2
   H2O + Thiamin -> 4-Amino-5-hydroxymethyl-2-methylpyrimidine + 4-Methyl-5-(2-hydroxyethyl)-thiazole + H+  (cytosol)

Tryptophan metabolism
1. Tryptophan transaminase, EC 2.6.1.27
   2-Oxoglutarate + L-Tryptophan <-> L-Glutamate + Indolepyruvate  (cytosol)
   Genes: CGLUCO_RS09355

Aminosugar metabolism
1. UDP-N-acetyl-D-glucosamine 2-epimerase (Hydrolysis), EC 5.1.3.7
   H2O + UDP-N-acetyl-D-glucosamine -> N-Acetyl-D-mannosamine + H+ + UDP  (cytosol)
   Genes: wecB

UREA CYCLE
1. Urease, EC 3.5.1.5
   2 H+ + H2O + Urea -> CO2 + 2 Ammonium  (cytosol)
   Genes: (CGLUCO_RS05080 and CGLUCO_RS05075 and ureC) or (CGLUCO_RS05080 and CGLUCO_RS05090 and ureG and CGLUCO_RS05105 and CGLUCO_RS05075 and ureC and CGLUCO_RS05095)

Xylan Metabolism
1. Exo-xylosidase
   2 H2O + Xylotriose <-> 3 D-Xylose  (cytosol)
   Genes: CGLUCO_RS01710 or CGLUCO_RS12255
2. Exo-xylosidase
   H2O + Xylobiose <-> 2 D-Xylose  (cytosol)
   Genes: CGLUCO_RS01710 or CGLUCO_RS12255